# D-Amino acid metabolism - Escherichia coli O17:K52:H18 UMN026 (ExPEC)
KEGG pathway eum00470
Organism: Escherichia coli O17:K52:H18 UMN026 (ExPEC) (Prokaryotes > Bacteria > Enterobacteria > Escherichia)
Derived from the reference map by orthology, which does not show that the pathway is active here.
Class: Metabolism > Metabolism of other amino acids

Reactions:
- L-Arginine <=> D-Arginine (R00567, EC 5.1.1.10). Catalysed by amino-acid racemase: ECUMN_3168.
- L-Alanine <=> D-Alanine (R00401, EC 5.1.1.1). Catalysed by alanine racemase: dadX (ECUMN_1479), alr (ECUMN_4587).
- D-Alanine => D-Alanyl-D-alanine. ATP + 2 D-Alanine <=> ADP + Orthophosphate + D-Alanyl-D-alanine (R01150, EC 6.3.2.4). Catalysed by D-alanine-D-alanine ligase: ddlB (ECUMN_0092), ddlA (ECUMN_0418).
- L-Glutamine <=> D-Glutamine (R00579, EC 5.1.1.10). Catalysed by amino-acid racemase: ECUMN_3168.
- D-Glutamine => D-Glutamate. D-Glutamine + H2O <=> D-Glutamate + Ammonia (R01579, EC 3.5.1.2). Catalysed by glutaminase: ybaS (ECUMN_0524), yneH (ECUMN_1792).
- D-Glutamate => UDP-N-acetylmuramoyl-L-alanyl-D-glutamate. ATP + UDP-N-acetylmuramoyl-L-alanine + D-Glutamate <=> ADP + Orthophosphate + UDP-N-acetylmuramoyl-L-alanyl-D-glutamate (R02783, EC 6.3.2.9). Catalysed by UDP-N-acetylmuramoylalanine--D-glutamate ligase: murD (ECUMN_0088).
- N-Acetyl-D-glutamate <=> N-Acetyl-L-glutamate (R13097, EC 5.1.1.25). Catalysed by L-Ala-D/L-Glu epimerase / N-acetyl-D-glutamate racemase: ycjG (ECUMN_1620).
- L-Glutamate <=> D-Glutamate (R00260, EC 5.1.1.3). Catalysed by glutamate racemase: murI (ECUMN_4498).
- L-Serine <=> D-Serine (R00589, EC 5.1.1.10). Catalysed by amino-acid racemase: ECUMN_3168.
- D-Serine <=> Pyruvate. D-Serine <=> Pyruvate + Ammonia (R00221, EC 4.3.1.18). Catalysed by D-serine dehydratase: dsdA (ECUMN_2695).
- L-Ornithine <=> D-Ornithine (R00672, EC 5.1.1.10). Catalysed by amino-acid racemase: ECUMN_3168.
- D-Phenylalanine => Phenylpyruvate. D-Phenylalanine + H2O + Quinone <=> Phenylpyruvate + Ammonia + Hydroquinone (R01374, EC 1.4.5.1). Catalysed by D-amino-acid dehydrogenase: dadA (ECUMN_1478).
- L-Cysteine <=> D-Cysteine (R00903, EC 5.1.1.10). Catalysed by amino-acid racemase: ECUMN_3168.
- D-Cysteine => Pyruvate. D-Cysteine + H2O <=> Hydrogen sulfide + Ammonia + Pyruvate (R01874, EC 4.4.1.15). Catalysed by D-cysteine desulfhydrase: yedO (ECUMN_2211).
- LL-2,6-Diaminoheptanedioate <=> meso-2,6-Diaminoheptanedioate (R02735, EC 5.1.1.7). Catalysed by diaminopimelate epimerase: dapF (ECUMN_4334).
- meso-2,6-Diaminoheptanedioate => L-Lysine. meso-2,6-Diaminoheptanedioate <=> L-Lysine + CO2 (R00451, EC 4.1.1.20). Catalysed by diaminopimelate decarboxylase: lysA (ECUMN_3166).
- L-Lysine <=> D-Lysine (R00460, EC 5.1.1.10). Catalysed by amino-acid racemase: ECUMN_3168.
